Xenobiotic tolerance in an organism or community that the file does not name
Subsystem of Mergem of iABA974 (mergem v1.1.0) (AzizBenA/iABA974_SoF1_GEM), a genome-scale metabolic model of an organism or community that the file does not name. It holds 9 reactions and 6 genes.
The model file names no subsystems; reactions are grouped by the subsystem or pathway that their identifiers have in BiGG, VMH, KEGG or MetaCyc, so a group may be only a fragment of its pathway.

1. TNT nitroreductase 4 Hydroxylamino 2 6 dinitrotoluene (TNTR1)
   H+ + 2 NADPH + 2 4 6 Trinitrotoluene -> 4 Hydroxylamino 2 6 dinitrotoluene + H2O + 2 NADP+  (cytosol)
   Genes: AAFOLC_06640 or AAFOLC_11020 or AAFOLC_19150

2. 2 4 6 dinitrotoluene meisenheimer dihydrideTNT derived hydroxylamines condensation (TNTHAC1)
   4 Hydroxylamino 2 6 dinitrotoluene + 2 4 6 trinitrotoluene Meisenheimer dihydride complex -> N N bis 3 5 dinitrotolyl amine + H2O + Nitrite  (cytosol)
   Genes: none (spontaneous)

3. N N bis 3 5 dinitrotolyl  amine extrusion pump (DNTAep)
   N N bis 3 5 dinitrotolyl amine [cytosol] + H+ [periplasm] -> N N bis 3 5 dinitrotolyl amine [extracellular space] + H+ [cytosol]
   Genes: AAFOLC_06175 and AAFOLC_06180 and AAFOLC_18195

4. TNT nitroreductase 2 Hydroxylamino 4 6 dinitrotoluene (TNTR2)
   H+ + 2 NADPH + 2 4 6 Trinitrotoluene -> 2 Hydroxylamino 4 6 dinitrotoluene + H2O + 2 NADP+  (cytosol)
   Genes: AAFOLC_06640 or AAFOLC_19150

5. 2 4 6 dinitrotoluene meisenheimer dihydrideTNT derived hydroxylamines condensation (TNTHAC2)
   2 Hydroxylamino 4 6 dinitrotoluene + 2 4 6 trinitrotoluene Meisenheimer dihydride complex -> N 2 methyl 3 5 dinitrophenyl 4 methyl 3 5 dinitroaniline + H2O + Nitrite  (cytosol)
   Genes: none (spontaneous)

6. N  2 methyl 3 5 dinitrophenyl  4 methyl 3 5 dinitroaniline extrusion pump (MDNTHAep)
   N 2 methyl 3 5 dinitrophenyl 4 methyl 3 5 dinitroaniline [cytosol] + H+ [periplasm] -> N 2 methyl 3 5 dinitrophenyl 4 methyl 3 5 dinitroaniline [extracellular space] + H+ [cytosol]
   Genes: AAFOLC_06175 and AAFOLC_06180 and AAFOLC_18195

7. TNT nitroreductase Meisenheimer monohydride complex forming (TNTR3)
   H+ + NADPH + 2 2 4 6 Trinitrotoluene -> NADP+ + 2 2 4 6 Trinitrotoluene Meisenheimer monohydride complex  (cytosol)
   Genes: AAFOLC_06640

8. TNT nitroreductase Meisenheimer dihydride complex forming (TNTR4)
   H+ + NADPH + 2 2 4 6 Trinitrotoluene Meisenheimer monohydride complex -> NADP+ + 2 2 4 6 trinitrotoluene Meisenheimer dihydride complex  (cytosol)
   Genes: AAFOLC_06640

9. 2 4 6 trinitrotoluene extrusion pump (TNTep)
   H+ [periplasm] + 2 4 6 Trinitrotoluene [cytosol] -> H+ [cytosol] + 2 4 6 Trinitrotoluene [extracellular space]
   Genes: AAFOLC_06175 and AAFOLC_06180 and AAFOLC_18195

Genes: AAFOLC_06175, AAFOLC_06180, AAFOLC_18195, AAFOLC_06640, AAFOLC_11020, AAFOLC_19150